A KEGG organism pathway
Organism: Mycobacterium tuberculosis BT1 (Prokaryotes > Bacteria > Actinomycetota > Mycobacterium)
Genes are placed on KEGG's reference pathway by orthology. The organism may not use every step.

[Reactions]
- Dolichyl phosphate D-mannose + [Protein]-L-serine => (Man)1 (Ser/Thr)1. Dolichyl phosphate D-mannose + [Protein]-L-serine <=> Dolichyl phosphate + G13027 (R07620, EC 2.4.1.109). Catalysed by dolichyl-phosphate-mannose-protein mannosyltransferase: HKBT1_1054.

This pathway is Mannose type O-glycan biosynthesis - Mycobacterium tuberculosis BT1.
KEGG pathway mtut00515
Class: Metabolism > Glycan biosynthesis and metabolism
